Urea cycle in Bifidobacterium dentium ATCC 27678
Subsystem of AGORA2 Bifidobacterium dentium ATCC 27678, a genome-scale metabolic model of Bifidobacterium dentium ATCC 27678, version 2.01. It holds 7 reactions and 6 genes.

- Acetyl-CoA + L-glutamate -> N-acetyl-L-glutamate(2-) + Coenzyme A + proton in the cytosol. N-acetylglutamate synthase (EC 2.3.1.1), encoded by 473819.7.1635_19_1.peg or 473819.7.1635_19_1.peg. MetaNetX MNXR30582.
- N(2)-acetyl-L-ornithine + Water <-> Acetate + Ornithine in the cytosol. Acetylornithine deacetylase, reversible (EC 3.5.1.14, 3.5.1.16), encoded by 473819.7.1637.peg or 473819.7.1848.peg or 473819.7.811.peg. MetaNetX MNXR30607.
- Carbamoyl phosphate + Ornithine <-> L-citrulline + proton + hydrogenphosphate in the cytosol. ornithine carbamoyltransferase (EC 2.1.3.3), encoded by 473819.7.1638_21.peg. MetaNetX MNXR51003.
- proton + Ornithine -> Carbon dioxide + Putrescine in the cytosol. Ornithine Decarboxylase (EC 4.1.1.17), no gene assigned. Rhea 22967; KEGG R00670; MetaNetX MNXR102209.
- S-Adenosylmethioninamine + Putrescine -> 5-Methylthioadenosine + proton + Spermidine in the cytosol. Spermidine Synthase (EC 2.5.1.16), no gene assigned. KEGG R01920; MetaNetX MNXR95860.
- 2-acetamido-5-oxopentanoate + Nicotinamide adenine dinucleotide phosphate + hydrogenphosphate <-> N-acetyl-L-gamma-glutamyl phosphate(3-) + proton + Nicotinamide adenine dinucleotide phosphate - reduced in the cytosol. N-acetyl-g-glutamyl-phosphate reductase (EC 1.2.1.38), encoded by 473819.7.1636.peg. MetaNetX MNXR571.
- L-Glutamate 5-semialdehyde -> 1-Pyrroline-5-carboxylate + Water + proton in the cytosol. L-Glutamate 5-Semialdehyde Dehydratase (Spontaneous), no gene assigned. Rhea 28237; KEGG R03314; MetaNetX MNXR99897.